One subsystem of SRR9206423.asm1 (Gibbons-Lab/2021_microbiome_course_data), a genome-scale metabolic model of an organism or community that the file does not name: 15 reactions and 18 genes.
The model file names no subsystems; reactions are grouped by the subsystem or pathway that their identifiers have in BiGG, VMH, KEGG or MetaCyc, so a group may be only a fragment of its pathway.

- D-Glucose 6-phosphate + NADP+ <=> 6-phospho-D-glucono-1,5-lactone + H+ + NADPH in the cytosol. Glucose 6-phosphate dehydrogenase (EC 1.1.1.363, 1.1.1.49), encoded by k141_96_53.
- 6-phospho-D-glucono-1,5-lactone + H2O => 6-Phospho-D-gluconate + H+ in the cytosol. 6-phosphogluconolactonase (EC 3.1.1.31), encoded by k141_12_122 or k141_138_11 or k141_96_53 or k141_96_54 or k141_98_86.
- 6-Phospho-D-gluconate => 2-Dehydro-3-deoxy-D-gluconate 6-phosphate + H2O in the cytosol. 6-phosphogluconate dehydratase (EC 4.2.1.12), encoded by k141_137_244.
- 2-Dehydro-3-deoxy-D-gluconate 6-phosphate => Glyceraldehyde 3-phosphate + Pyruvate in the cytosol. 2-dehydro-3-deoxy-phosphogluconate aldolase (EC 4.1.2.14, 4.1.2.55), encoded by k141_11_48.
- Glyceraldehyde 3-phosphate + Sedoheptulose 7-phosphate <=> D-Erythrose 4-phosphate + D-Fructose 6-phosphate in the cytosol. Transaldolase (EC 2.2.1.2), encoded by k141_88_3.
- Sedoheptulose 1,7-bisphosphate <=> Dihydroxyacetone phosphate + D-Erythrose 4-phosphate in the cytosol. Sedoheptulose 1,7-bisphosphate D-glyceraldehyde-3-phosphate-lyase (EC 4.1.2.13), encoded by k141_89_32.
- D-Erythrose 4-phosphate + D-Xylulose 5-phosphate <=> D-Fructose 6-phosphate + Glyceraldehyde 3-phosphate in the cytosol. Transketolase (EC 2.2.1.1), encoded by k141_27_64.
- Alpha-D-Ribose 5-phosphate + D-Xylulose 5-phosphate <=> Glyceraldehyde 3-phosphate + Sedoheptulose 7-phosphate in the cytosol. Transketolase (EC 2.2.1.1), encoded by k141_27_64.
- ATP + Sedoheptulose 7-phosphate => ADP + H+ + Sedoheptulose 1,7-bisphosphate in the cytosol. Phosphofructokinase (s7p) (EC 2.7.1.11), encoded by k141_133_62 or k141_137_229.
- H2O + Sedoheptulose 1,7-bisphosphate => Phosphate + Sedoheptulose 7-phosphate in the cytosol. Sedoheptulose-bisphosphatase (EC 3.1.3.11, 3.1.3.37), encoded by k141_96_46.
- 6-Phospho-D-gluconate + NADP+ => CO2 + NADPH + D-Ribulose 5-phosphate in the cytosol. Phosphogluconate dehydrogenase (EC 1.1.1.351, 1.1.1.44), encoded by k141_96_52.
- D-Ribulose 5-phosphate <=> D-Xylulose 5-phosphate in the cytosol. Ribulose 5-phosphate 3-epimerase (EC 5.1.3.1), encoded by k141_52_11.
- Alpha-D-Ribose 5-phosphate <=> D-Ribulose 5-phosphate in the cytosol. Ribose-5-phosphate isomerase (EC 5.3.1.6), encoded by k141_137_26 or k141_27_63.
- D-Glucose 6-phosphate <=> Beta D glucose 6 phosphate in the cytosol. Glucose 6 phosphate isomerase (EC 5.1.3.15, 5.3.1.9), encoded by k141_137_289.
- Beta D glucose 6 phosphate + NADP+ => 6-phospho-D-glucono-1,5-lactone + H+ + NADPH in the cytosol. Beta-D-Glucose-6-phosphate NADP+ 1-oxoreductase (EC 1.1.1.363, 1.1.1.49), encoded by k141_96_53.

Genes: k141_11_48, k141_137_244, k141_89_32, k141_96_53, k141_137_289, k141_96_52, k141_133_62, k141_137_229, k141_12_122, k141_138_11, k141_96_54, k141_98_86, k141_52_11, k141_137_26, k141_27_63, k141_96_46, k141_88_3, k141_27_64

Subsystem: Pentose phosphate pathway